One subsystem of 78345.0 (lanl/friendlyNets), a genome-scale metabolic model of Bifidobacterium merycicum: 6 reactions and 5 genes.
The model file names no subsystems; reactions are grouped by the subsystem or pathway that their identifiers have in BiGG, VMH, KEGG or MetaCyc, so a group may be only a fragment of its pathway.

1. Succinate:CoA ligase (ADP-forming), EC 6.2.1.5
   ATP + CoA + Succinate -> Succinyl-CoA + ADP + Phosphate  (cytosol)
   Genes: KFI70200.1 and KFI70199.1

2. Isocitrate:NADP+ oxidoreductase (decarboxylating), EC 1.1.1.42
   Isocitrate + NADP <-> NADPH + H+ + Oxalosuccinate  (cytosol)
   Genes: KFI70264.1

3. oxalosuccinate carboxy-lyase (2-oxoglutarate-forming), EC 1.1.1.42, 4.1.1.-
   Oxalosuccinate + H+ -> CO2 + 2-Oxoglutarate  (cytosol)
   Genes: KFI70264.1

4. isocitrate hydro-lyase (cis-aconitate-forming), EC 4.2.1.3
   Isocitrate <-> cis-Aconitate + H2O  (cytosol)
   Genes: KFI70719.1

5. citrate hydro-lyase (cis-aconitate-forming), EC 4.2.1.3, 4.2.1.4
   Citrate <-> H2O + cis-Aconitate  (cytosol)
   Genes: KFI70719.1

6. acetyl-CoA:oxaloacetate C-acetyltransferase (thioester-hydrolysing), EC 2.3.3.1, 2.3.3.16, 2.3.3.3
   H2O + Acetyl-CoA + Oxaloacetate -> CoA + H+ + Citrate  (cytosol)
   Genes: KFI71391.1

Subsystem: Citrate cycle (TCA cycle)